One subsystem of 1739529.0 (lanl/friendlyNets), a genome-scale metabolic model of Porphyromonas sp. HMSC077F02: 35 reactions and 23 genes.
The model file names no subsystems; reactions are grouped by the subsystem or pathway that their identifiers have in BiGG, VMH, KEGG or MetaCyc, so a group may be only a fragment of its pathway.

1. ATP:cob(I)yrinic acid-a,c-diamide Cobeta-adenosyltransferase, EC 2.5.1.17
   Cob(I)yrinate diamide + ATP + H+ → Triphosphate + Adenosyl cobyrinate diamide  (cytosol)
   Genes: WP_070706296.1 or WP_244401282.1

2. adenosylcobyric acid synthase (glutamine-hydrolysing), EC 6.3.5.10
   4 H2O + 4 ATP + 4 L-Glutamine + Adenosyl cobyrinate diamide → 4 ADP + 4 Phosphate + 4 L-Glutamate + 4 H+ + Adenosylcobyric acid  (cytosol)
   Genes: WP_246830536.1

3. L-Glutamate:tRNA(Glu) ligase (AMP-forming), EC 6.1.1.17, 6.1.1.24
   tRNA-Glu + ATP + L-Glutamate → L-Glutamyl-tRNA-Glu + PPi + AMP + H+  (cytosol)
   Genes: WP_070707040.1

4. adenosylcobyric acid:(R)-1-aminopropan-2-yl phosphate ligase, EC 6.3.1.10
   (R)-1-Aminopropan-2-yl phosphate + Adenosylcobyric acid + ATP → Adenosyl cobinamide phosphate + ADP + Phosphate + H+  (cytosol)
   Genes: WP_083317521.1

5. Adenosyl cobinamide phosphate guanyltransferase, EC 2.7.7.62
   GTP + Adenosyl cobinamide phosphate → Adenosylcobinamide-GDP + PPi + H+  (cytosol)
   Genes: WP_070707871.1

6. Adenosylcobalamin 5'-phosphate synthase, EC 2.7.8.26
   alpha-Ribazole + Adenosylcobinamide-GDP ⇌ Calomide + H+ + GMP  (cytosol)
   Genes: WP_070707869.1

7. adenosylcobinamide amidohydrolase, EC 3.5.1.90
   1-Aminopropan-2-ol + Adenosylcobyric acid ⇌ H2O + Adenosyl cobinamide  (cytosol)
   Genes: WP_070708027.1

8. Adenosyl cobinamide kinase, EC 2.7.1.156
   Adenosyl cobinamide + ATP → ADP + H+ + Adenosyl cobinamide phosphate  (cytosol)
   Genes: WP_070707871.1

9. rxn04413, EC 2.7.1.156
   GTP + Adenosyl cobinamide → GDP + H+ + Adenosyl cobinamide phosphate  (cytosol)
   Genes: WP_070707871.1

10. adenosylcobyric acid:(R)-1-aminopropan-2-ol ligase (ADP-forming), EC 6.3.1.10
   ATP + 1-Aminopropan-2-ol + Adenosylcobyric acid → ADP + Phosphate + H+ + Adenosyl cobinamide  (cytosol)
   Genes: WP_083317521.1

11. L-threonine-O-3-phosphate carboxy-lyase, EC 4.1.1.81
   L-Threonine phosphate + H+ → CO2 + (R)-1-Aminopropan-2-yl phosphate  (cytosol)
   Genes: WP_070707491.1

12. coproporphyrinogen-III:S-adenosyl-L-methionine oxidoreductase(decarboxylating), EC 1.3.98.3, 1.3.99.22
   CoproporphyrinogenIII + 2 S-Adenosyl-L-methionine → ProtoporphyrinogenIX + 2 5'-Deoxyadenosine + 2 CO2 + 2 L-Methionine  (cytosol)
   Genes: WP_070707654.1

13. Protoporphyrinogen-IX:oxygen oxidoreductase, EC 1.3.3.4
   3 O2 + 2 ProtoporphyrinogenIX → 2 Protoporphyrin + 6 H2O  (cytosol)
   Genes: WP_070706294.1

14. protoheme ferro-lyase (protoporphyrin-forming), EC 4.99.1.1
   Protoporphyrin + Fe2+ ⇌ Heme + 2 H+  (cytosol)
   Genes: WP_070708097.1

15. protoporphyrinogen oxidase, EC 1.3.3.4
   3 O2 + ProtoporphyrinogenIX ⇌ 3 H2O2 + Protoporphyrin  (cytosol)
   Genes: WP_070706294.1

16. ATP:cobinamide Cobeta-adenosyltransferase, EC 2.5.1.17
   Cobinamide + ATP + H+ → Triphosphate + Adenosyl cobinamide  (cytosol)
   Genes: WP_244401282.1 or WP_070706296.1 or WP_070706296.1

17. ATP:cob(I)alamin Co-beta-adenosyltransferase, EC 2.5.1.17
   ATP + Cbl → Calomide + Triphosphate  (cytosol)
   Genes: WP_070706296.1 or WP_244401282.1

18. Nicotinate-nucleotide:dimethylbenzimidazole phospho-D-ribosyltransferase, EC 2.4.2.21
   Dimethylbenzimidazole + Nicotinate ribonucleotide ⇌ H+ + Niacin + alpha-Ribazole 5'-phosphate  (cytosol)
   Genes: WP_070707870.1

19. alpha-ribazole 5-phosphate phosphatase, EC 3.1.3.73
   alpha-Ribazole 5'-phosphate + H2O → alpha-Ribazole + Phosphate  (cytosol)
   Genes: WP_070707868.1

20. precorrin-3B C17-methyltransferase, EC 2.1.1.131
   Cobalt-precorrin 3 + S-Adenosyl-L-methionine ⇌ S-Adenosyl-homocysteine + Cobalt-precorrin 4  (cytosol)
   Genes: WP_070706499.1

21. cobalt-precorrin-4 methyltransferase, EC 2.1.1.133
   S-Adenosyl-L-methionine + Cobalt-precorrin 4 ⇌ S-Adenosyl-homocysteine + Cobalt-precorrin 5 + H+  (cytosol)
   Genes: WP_070706511.1

22. S-adenosyl-L-methionine:cobalt-precorrin-5B (C1)-methyltransferase, EC 2.1.1.195
   S-Adenosyl-L-methionine + Cobalt-precorrin 5B ⇌ Cobalt-precorrin 6 + S-Adenosyl-homocysteine + H+  (cytosol)
   Genes: WP_070706487.1

23. rxn07588, EC 2.1.1.-, 2.1.1.132
   Cobalt-precorrin 6B + S-Adenosyl-L-methionine ⇌ S-Adenosyl-homocysteine + H+ + Cobalt-precorrin 7  (cytosol)
   Genes: WP_070706497.1

24. S-adenosyl-L-methionine:cobalt-precorrin-7 C5-methyltransferase, EC 2.1.1.289
   S-Adenosyl-L-methionine + Cobalt-precorrin 7 ⇌ S-Adenosyl-homocysteine + H+ + Cobalt-precorrin 8  (cytosol)
   Genes: WP_070706497.1

25. precorrin-8X methylmutase, EC 5.4.1.2, 5.4.99.60
   Cobalt-precorrin 8 + 2 H+ ⇌ Cobyrinate  (cytosol)
   Genes: WP_070706499.1

26. cobyrinate:L-glutamine amido-ligase (ADP-forming), EC 6.3.5.11
   2 H2O + 2 ATP + 2 L-Glutamine + Cobyrinate → Cob(II)yrinate diamide + 2 ADP + 2 Phosphate + 2 L-Glutamate + 2 H+  (cytosol)
   Genes: WP_070706485.1

27. S-adenosyl-L-methionine:precorrin-7 C15-methyltransferase (C-12-decarboxylating), EC 2.1.1.196
   Cobalt-precorrin 7 + S-Adenosyl-L-methionine → CO2 + S-Adenosyl-homocysteine + Cobalt-precorrin 8  (cytosol)
   Genes: WP_070706497.1

28. cobalt-precorrin 5A acylhydrolase, EC 3.7.1.12
   H2O + Cobalt-precorrin 5 ⇌ Acetaldehyde + Cobalt-precorrin 5B  (cytosol)
   Genes: WP_070706511.1

29. 5-aminolevulinate hydro-lyase (adding 5-aminolevulinate and cyclizing; porphobilinogen-forming), EC 4.2.1.24
   2 5-Aminolevulinate → 2 H2O + H+ + Porphobilinogen  (cytosol)

30. porphobilinogen:(4-[2-carboxyethyl]-3-[carboxymethyl]pyrrol-2-yl)methyltransferase (hydrolysing), EC 2.5.1.61, 4.3.1.8
   4 Porphobilinogen + H2O → 4 NH3 + Hydroxymethylbilane  (cytosol)

31. Hydroxymethylbilane hydro-lyase(cyclizing), EC 4.2.1.75
   Hydroxymethylbilane ⇌ UroporphyrinogenIII + H2O  (cytosol)
   Genes: WP_070706465.1 or WP_070706361.1

32. S-Adenosyl-L-methionine:uroporphyrin-III C-methyltransferase, EC 1.3.1.76
   NAD + Precorrin 2 → NADH + 2 H+ + Sirohydrochlorin  (cytosol)

33. sirohydrochlorin cobalt-lyase, EC 4.99.1.3
   Co2+ + Sirohydrochlorin ⇌ Cobalt-precorrin 2 + 2 H+  (cytosol)
   Genes: WP_070706355.1 or WP_070706505.1

34. S-Adenosyl-L-methionine:uroporphyrin-III C-methyltransferase, EC 4.99.1.4
   Sirohydrochlorin + Fe2+ → 2 H+ + Siroheme  (cytosol)

35. 7(1)-hydroxychlorophyll-a:NAD+ oxidoreductase, EC 1.1.1.294
   NAD + 7(1)-Hydroxychlorophyll a → NADH + H+ + Chlorophyll b  (cytosol)

Genes: WP_070706511.1, WP_083317521.1, WP_070706465.1, WP_070706361.1, WP_070706296.1, WP_244401282.1, WP_070707040.1, WP_070707491.1, WP_070707871.1, WP_246830536.1, WP_070706499.1, WP_070707654.1, WP_070706355.1, WP_070706505.1, WP_070706487.1, WP_070707868.1, WP_070707869.1, WP_070706294.1, WP_070708027.1, WP_070706485.1, WP_070707870.1, WP_070706497.1, WP_070708097.1

Subsystem: Porphyrin and chlorophyll metabolism